# Glyoxylate and dicarboxylate metabolism - Stenotrophomonas maltophilia JV3
KEGG pathway buj00630
Organism: Stenotrophomonas maltophilia JV3 (Prokaryotes > Bacteria > other Gammaproteobacteria > Stenotrophomonas)
Genes are placed on KEGG's reference pathway by orthology. The organism may not use every step.
Class: Metabolism > Carbohydrate metabolism

Glyoxylate cycle (module M00012, complete in this genome):
1) Acetyl-CoA + Oxaloacetate <=> Citrate. Citrate + CoA <=> Acetyl-CoA + H2O + Oxaloacetate (R00351, EC 2.3.3.1, 2.3.3.5). Catalysed by citrate synthase: BurJV3_3282; 2-methylcitrate synthase: BurJV3_3057.
2) Citrate <=> cis-Aconitate. Citrate <=> cis-Aconitate + H2O (R01325, EC 4.2.1.3). Catalysed by aconitate hydratase 2 / 2-methylisocitrate dehydratase: BurJV3_1898; aconitate hydratase A / 2-methylisocitrate dehydratase: BurJV3_1895.
3) cis-Aconitate <=> Isocitrate. Isocitrate <=> cis-Aconitate + H2O (R01900, EC 4.2.1.3). Catalysed by aconitate hydratase 2 / 2-methylisocitrate dehydratase: BurJV3_1898; aconitate hydratase A / 2-methylisocitrate dehydratase: BurJV3_1895.
4) Isocitrate => Glyoxylate. Isocitrate <=> Succinate + Glyoxylate (R00479, EC 4.1.3.1). Catalysed by isocitrate/methylisocitrate lyase: BurJV3_0185.
5) Acetyl-CoA + Glyoxylate => (S)-Malate. Reaction R00472 or R00473 then R10612. No gene is listed for this step.
6) (S)-Malate <=> Oxaloacetate. (S)-Malate + NAD+ <=> Oxaloacetate + NADH + H+ (R00342, EC 1.1.1.37). Catalysed by malate dehydrogenase: BurJV3_0796.

Further reactions:
- Acetyl-CoA => Acetoacetyl-CoA. 2 Acetyl-CoA <=> CoA + Acetoacetyl-CoA (R00238, EC 2.3.1.9). Catalysed by acetyl-CoA C-acetyltransferase: BurJV3_0117, BurJV3_2985.
- Acetoacetyl-CoA => (R)-3-Hydroxybutanoyl-CoA. (R)-3-Hydroxybutanoyl-CoA + NADP+ <=> Acetoacetyl-CoA + NADPH + H+ (R01977, EC 1.1.1.36). Catalysed by acetoacetyl-CoA reductase: BurJV3_2766, BurJV3_3399.
- 2-Phosphoglycolate => Glycolate. 2-Phosphoglycolate + H2O <=> Glycolate + Orthophosphate (R01334, EC 3.1.3.18). Catalysed by phosphoglycolate phosphatase: BurJV3_0479, BurJV3_3244.
- Hydrogen peroxide => Oxygen. 2 Hydrogen peroxide <=> Oxygen + 2 H2O (R00009, EC 1.11.1.6). Catalysed by catalase: BurJV3_0288, BurJV3_1150.
- Glycine => L-Serine. 5,10-Methylenetetrahydrofolate + Glycine + H2O <=> Tetrahydrofolate + L-Serine (R00945, EC 2.1.2.1). Catalysed by glycine hydroxymethyltransferase: BurJV3_0586.
- Hydroxypyruvate => D-Glycerate. D-Glycerate + NAD+ <=> Hydroxypyruvate + NADH + H+ (R01388, EC 1.1.1.81). Catalysed by glyoxylate/hydroxypyruvate/2-ketogluconate reductase: BurJV3_2881.
- Hydroxypyruvate => D-Glycerate. D-Glycerate + NADP+ <=> Hydroxypyruvate + NADPH + H+ (R01392, EC 1.1.1.79, 1.1.1.81). Catalysed by glyoxylate/hydroxypyruvate/2-ketogluconate reductase: BurJV3_2881.
- D-Glycerate => 3-Phospho-D-glycerate. ATP + D-Glycerate <=> ADP + 3-Phospho-D-glycerate (R01514, EC 2.7.1.31). Catalysed by D-glycerate 3-kinase: BurJV3_3062.
- Glycine => Ammonia. Glycine + Tetrahydrofolate + NAD+ <=> 5,10-Methylenetetrahydrofolate + Ammonia + CO2 + NADH + H+ (R01221, EC 1.4.1.27). Catalysed by glycine cleavage system P protein (glycine dehydrogenase): BurJV3_3030; dihydrolipoyl dehydrogenase: BurJV3_2648, BurJV3_3561; glycine cleavage system T protein (aminomethyltransferase): BurJV3_3103; glycine cleavage system H protein: BurJV3_3102.
- Formate <=> CO2. Formate + NAD+ <=> H+ + CO2 + NADH (R00519, EC 1.17.1.9). Catalysed by formate dehydrogenase major subunit: BurJV3_3290, BurJV3_3291; formate dehydrogenase iron-sulfur subunit: BurJV3_3292; formate dehydrogenase subunit gamma: BurJV3_3293.
- Glycolate <=> Glyoxylate. Glycolate + NADP+ <=> Glyoxylate + NADPH + H+ (R00465, EC 1.1.1.79). Catalysed by glyoxylate/hydroxypyruvate/2-ketogluconate reductase: BurJV3_2881.
- L-Glutamate => L-Glutamine. ATP + L-Glutamate + Ammonia <=> ADP + Orthophosphate + L-Glutamine (R00253, EC 6.3.1.2). Catalysed by glutamine synthetase: BurJV3_0104, BurJV3_1331.
- Hydroxypyruvate <=> 2-Hydroxy-3-oxopropanoate (R01394, EC 5.3.1.22). Catalysed by hydroxypyruvate isomerase: BurJV3_1029.
- 4-Hydroxy-2-oxoglutarate <=> Pyruvate + Glyoxylate (R00470, EC 4.1.3.42). Catalysed by 2-dehydro-3-deoxyphosphogluconate aldolase / (4S)-4-hydroxy-2-oxoglutarate aldolase: BurJV3_0028, BurJV3_1575.
- N-Formylderivatives => Formate. N-Formyl-L-glutamate + H2O <=> Formate + L-Glutamate (R00525, EC 3.5.1.68). Catalysed by N-formylglutamate deformylase: BurJV3_2562.
- N-Formylderivatives => Formate. 10-Formyltetrahydrofolate + H2O <=> Formate + Tetrahydrofolate (R00944, EC 3.5.1.10). Catalysed by formyltetrahydrofolate deformylase: BurJV3_0212.

Other genes on the map:
- BurJV3_0184: malate synthase
- BurJV3_4018: Acetyl-coenzyme

Modules complete in this genome:
- Glyoxylate cycle (M00012)
- Glycine cleavage system (M00621)
